Betalain biosynthesis in Pyrococcus kodakaraensis (strain ATCC BAA-918 / JCM 12380 / KOD1)
Subsystem of Path2Models BMID000000140916, a genome-scale metabolic model of Pyrococcus kodakaraensis (strain ATCC BAA-918 / JCM 12380 / KOD1). It holds 1 reaction and 1 gene.
The model assigns no subsystems; reactions are grouped by the KEGG pathway of their KEGG reaction, so a group may be only a fragment of its pathway. Arrows are two-way because the pipeline did not curate directions.

1. 3,4-Dihydroxy-L-phenylalanine carboxy-lyase, EC 4.1.1.25, 4.1.1.28
   H(+) + L-dopa zwitterion ⇌ CO(2) + dopamine  (intracellular)
   Genes: mfnA [TK1814]
   KEGG R02080